Lysine metabolism in Salmonella enterica subsp enterica serovar Enteritidis str CDC 2010K 0968
Subsystem of AGORA2 Salmonella enterica subsp enterica serovar Enteritidis str CDC 2010K 0968, a genome-scale metabolic model of Salmonella enterica subsp enterica serovar Enteritidis str CDC 2010K 0968, version 2.01. It holds 15 reactions and 12 genes.

1. 4-hydroxy-tetrahydrodipicolinate synthase
   L-Aspartate 4-semialdehyde + Pyruvate <=> 4-hydroxy-tetrahydrodipicolinate + Water + proton  (cytosol)
   Genes: 886715.3.3947.peg

2. 4-hydroxy-tetrahydrodipicolinate reductase
   4-hydroxy-tetrahydrodipicolinate + proton + Nicotinamide adenine dinucleotide - reduced <=> Water + Nicotinamide adenine dinucleotide + 2,3,4,5-Tetrahydrodipicolinate  (cytosol)
   Genes: 886715.3.3437.peg

3. tetrahydrodipicolinate succinylase, EC 2.3.1.117
   Water + Succinyl-CoA + 2,3,4,5-Tetrahydrodipicolinate => Coenzyme A + N-Succinyl-2-L-amino-6-oxoheptanedioate  (cytosol)
   Genes: 886715.3.3268.peg

4. succinyldiaminopimelate transaminase, EC 2.6.1.17
   2-Oxoglutarate + N-Succinyl-LL-2,6-diaminoheptanedioate <=> L-glutamate + N-Succinyl-2-L-amino-6-oxoheptanedioate  (cytosol)
   Genes: 886715.3.3683_8.peg

5. 5-aminopentanoate:2-oxoglutarate aminotransferase, EC 2.6.1.48
   5-Aminopentanoate + 2-Oxoglutarate <=> L-glutamate + 5-Oxopentanoate  (cytosol)

6. glutarate-semialdehyde:NAD+ oxidoreductase, EC 1.2.1.20
   Water + Nicotinamide adenine dinucleotide + 5-Oxopentanoate <=> Glutarate + 2 proton + Nicotinamide adenine dinucleotide - reduced  (cytosol)

7. glutaryl-CoA synthetase, EC 6.2.1.6
   ATP + Coenzyme A + Glutarate => ADP + glutaryl-CoA(5-) + hydrogenphosphate  (cytosol)

8. N-acetyl-L,L-diaminopimelate deacetylase, EC 3.5.1.47
   Water + N6-Acetyl-LL-2,6-diaminoheptanedioate <=> LL-2,6-Diaminoheptanedioate + Acetate  (cytosol)
   Genes: 886715.3.573_17.peg

9. diaminopimelate epimerase, EC 5.1.1.7
   LL-2,6-Diaminoheptanedioate <=> meso-2,6-Diaminoheptanedioate  (cytosol)
   Genes: SEEE0968_RS01180

10. diaminopimelate decarboxylase, EC 4.1.1.20
   meso-2,6-Diaminoheptanedioate + proton => Carbon dioxide + L-lysine  (cytosol)
   Genes: 886715.3.44_21.peg or 886715.3.681_21.peg

11. Lysine 2,3-aminomutase (EC 5.4.3.2)
   L-lysine <=> (3S)-3,6-Diaminohexanoate  (cytosol)
   Genes: SEEE0968_RS21920

12. lysine decarboxylase, EC 4.1.1.18
   proton + L-lysine => 1,5-Diaminopentane + Carbon dioxide  (cytosol)
   Genes: SEEE0968_RS07680 or SEEE0968_RS19405

13. Cadaverine aminotranferase
   1,5-Diaminopentane + 2-Oxoglutarate => L-glutamate + Water + proton + Piperideine  (cytosol)

14. Piperideine dehydrogenase, EC 1.5.1
   2 Water + Nicotinamide adenine dinucleotide + Piperideine => 5-Aminopentanoate + proton + Nicotinamide adenine dinucleotide - reduced  (cytosol)

15. succinyl-diaminopimelate desuccinylase, EC 3.5.1.18
   Water + N-Succinyl-LL-2,6-diaminoheptanedioate => LL-2,6-Diaminoheptanedioate + Succinate  (cytosol)
   Genes: 886715.3.3953.peg